One subsystem of KBase model GCF_000217675.1, a genome-scale metabolic model of Vibrio anguillarum 775: 61 reactions and 45 genes.
The model file names no subsystems; reactions are grouped by the subsystem or pathway that their identifiers have in BiGG, VMH, KEGG or MetaCyc, so a group may be only a fragment of its pathway.

1. ATP:AMP phosphotransferase, EC 2.7.4.3
   ATP + AMP + H+ <-> 2 ADP  (cytosol)
   Genes: VAA_RS10350
   KEGG R00127

2. 1-(5-Phospho-D-ribosyl)-5-amino-4-imidazolecarboxylate carboxy-lyase, EC 4.1.1.21
   H+ + 5'-Phosphoribosyl-4-carboxy-5-aminoimidazole -> CO2 + AIR  (cytosol)
   Genes: (VAA_RS00755 and VAA_RS00760) or VAA_RS00760 or VAA_RS00755
   KEGG R04209

3. 2-(Formamido)-N1-(5-phosphoribosyl)acetamidine cyclo-ligase (ADP-forming), EC 6.3.3.1
   ATP + 5'-Phosphoribosylformylglycinamidine <-> ADP + Phosphate + H+ + AIR  (cytosol)
   Genes: VAA_RS04680
   KEGG R04208

4. 2'-Deoxyguanosine 5'-monophosphate phosphohydrolase, EC 3.1.3.5
   H2O + dGMP -> Phosphate + Deoxyguanosine  (cytosol)
   Genes: VAA_RS04970 and VAA_RS14370
   KEGG R01968

5. dGTP triphosphohydrolase, EC 3.1.5.1
   H2O + dGTP <-> Deoxyguanosine + Triphosphate  (cytosol)
   Genes: VAA_RS05780 and VAA_RS14055 and VAA_RS06630
   KEGG R01856

6. Deoxyguanosine:orthophosphate ribosyltransferase, EC 2.4.2.1, 2.4.2.4
   Phosphate + Deoxyguanosine <-> Guanine + deoxyribose-1-phosphate  (cytosol)
   Genes: VAA_RS17130 and VAA_RS04125
   KEGG R01969

7. guanosine:phosphate alpha-D-ribosyltransferase, EC 2.4.2.1, 2.4.2.15
   Phosphate + Guanosine <-> Guanine + Ribose 1-phosphate  (cytosol)
   Genes: VAA_RS17130 and VAA_RS04125
   KEGG R02147

8. GMP:diphosphate 5-phospho-alpha-D-ribosyltransferase, EC 2.4.2.22, 2.4.2.7, 2.4.2.8
   PRPP + Guanine -> PPi + H+ + GMP  (cytosol)
   Genes: VAA_RS12325 or VAA_RS04440
   KEGG R01229

9. inosine-5'-phosphate:NADP+ oxidoreductase (aminating), EC 1.6.6.8, 1.7.1.7
   NADPH + 2 H+ + GMP -> NADP + NH3 + IMP  (cytosol)
   Genes: VAA_RS15445
   KEGG R01134

10. IMP:L-aspartate ligase (GDP-forming), EC 6.3.4.4
   GTP + L-Aspartate + IMP -> Phosphate + GDP + 2 H+ + Adenylosuccinate  (cytosol)
   Genes: VAA_RS02875
   KEGG R01135

11. N6-(1,2-dicarboxyethyl)AMP AMP-lyase (fumarate-forming), EC 4.3.2.2
   Adenylosuccinate <-> AMP + Fumarate  (cytosol)
   Genes: VAA_RS09295
   KEGG R01083

12. 1-(5'-Phosphoribosyl)-5-amino-4-(N-succinocarboxamide)-imidazole AMP-lyase, EC 4.3.2.2
   SAICAR <-> H+ + Fumarate + AICAR  (cytosol)
   Genes: VAA_RS09295
   KEGG R04559

13. 10-Formyltetrahydrofolate:5'-phosphoribosyl-5-amino-4-imidazolecarboxamide formyltransferase, EC 2.1.2.3
   10-Formyltetrahydrofolate + AICAR -> Tetrahydrofolate + FAICAR  (cytosol)
   KEGG R04560

14. 10-Formyltetrahydrofolate:5'-phosphoribosylglycinamide formyltransferase, EC 2.1.2.2
   10-Formyltetrahydrofolate + GAR <-> H+ + Tetrahydrofolate + N-Formyl-GAR  (cytosol)
   Genes: VAA_RS04675
   KEGG R04325

15. 5'-Phosphoribosylformylglycinamide:L-glutamine amido-ligase (ADP-forming), EC 6.3.5.3
   H2O + ATP + L-Glutamine + N-Formyl-GAR -> ADP + Phosphate + L-Glutamate + H+ + 5'-Phosphoribosylformylglycinamidine  (cytosol)
   Genes: VAA_RS10925
   KEGG R04463

16. IMP 1,2-hydrolase (decyclizing), EC 2.1.2.3, 3.5.4.10
   FAICAR -> H2O + IMP  (cytosol)
   KEGG R01127

17. Inosine 5'-monophosphate phosphohydrolase, EC 3.1.3.5, 3.1.3.99
   H2O + IMP -> Phosphate + Inosine  (cytosol)
   Genes: VAA_RS04970 and VAA_RS14370
   KEGG R01126

18. inosine:phosphate alpha-D-ribosyltransferase, EC 2.4.2.1, 2.4.2.15
   Phosphate + Inosine <-> HYXN + Ribose 1-phosphate  (cytosol)
   Genes: VAA_RS17130 and VAA_RS04125
   KEGG R01863

19. IMP:diphosphate phospho-D-ribosyltransferase, EC 2.4.2.8
   PRPP + HYXN -> PPi + H+ + IMP  (cytosol)
   Genes: VAA_RS12325
   KEGG R01132

20. IMP:NAD+ oxidoreductase, EC 1.1.1.205
   H2O + NAD + IMP <-> NADH + H+ + XMP  (cytosol)
   Genes: VAA_RS11290
   KEGG R01130

21. Xanthosine 5'-phosphate phosphohydrolase, EC 3.1.3.5
   H2O + XMP -> Phosphate + Xanthosine  (cytosol)
   Genes: VAA_RS04970 and VAA_RS14370
   KEGG R02719

22. Xanthosine:orthophosphate ribosyltransferase, EC 2.4.2.-, 2.4.2.1
   Phosphate + Xanthosine <-> XAN + Ribose 1-phosphate  (cytosol)
   Genes: VAA_RS17130 and VAA_RS04125
   KEGG R02297

23. XMP:pyrophosphate phosphoribosyltransferase, EC 2.4.2.22, 2.4.2.8
   PRPP + XAN -> PPi + H+ + XMP  (cytosol)
   Genes: VAA_RS12325 or VAA_RS04440
   KEGG R02142

24. Xanthosine-5'-phosphate:L-glutamine amido-ligase (AMP-forming), EC 6.3.5.2
   H2O + ATP + L-Glutamine + XMP -> PPi + AMP + L-Glutamate + 3 H+ + GMP  (cytosol)
   KEGG R01231

25. Guanosine 5'-monophosphate phosphohydrolase, EC 3.1.3.5
   H2O + GMP -> Phosphate + Guanosine  (cytosol)
   Genes: VAA_RS04970 and VAA_RS14370
   KEGG R01227

26. ATP:guanosine 5'-phosphotransferase, EC 2.7.1.73
   ATP + Guanosine <-> ADP + H+ + GMP  (cytosol)
   Genes: VAA_RS15105 and VAA_RS09275
   KEGG R01228

27. ATP:GMP phosphotransferase, EC 2.7.4.8
   ATP + H+ + GMP <-> ADP + GDP  (cytosol)
   Genes: VAA_RS00050
   KEGG R00332

28. Adenosine:phosphate alpha-D-ribosyltransferase, EC 2.4.2.1
   Phosphate + Adenosine <-> Adenine + Ribose 1-phosphate  (cytosol)
   Genes: VAA_RS17130 and VAA_RS04125
   KEGG R01561

29. AMP:diphosphate phospho-D-ribosyltransferase, EC 2.4.2.7, 2.4.2.8
   PRPP + Adenine -> PPi + AMP + H+  (cytosol)
   Genes: VAA_RS09985
   KEGG R00190

30. Deoxyadenosine:orthophosphate ribosyltransferase, EC 2.4.2.1
   Phosphate + Deoxyadenosine <-> Adenine + deoxyribose-1-phosphate  (cytosol)
   Genes: VAA_RS17130 and VAA_RS04125
   KEGG R02557

31. Deoxyinosine:orthophosphate ribosyltransferase, EC 2.4.2.1, 2.4.2.4
   Phosphate + Deoxyinosine <-> HYXN + deoxyribose-1-phosphate  (cytosol)
   Genes: VAA_RS17130 and VAA_RS04125
   KEGG R02748

32. ATP:inosine 5'-phosphotransferase, EC 2.7.1.73
   ATP + Inosine <-> ADP + H+ + IMP  (cytosol)
   Genes: VAA_RS15105 and VAA_RS09275
   KEGG R01131

33. 2'-Deoxyguanosine 5'-triphosphate:oxydized-thioredoxin 2'-oxidoreductase, EC 1.17.4.2
   GTP + trdrd -> H2O + dGTP + trdox  (cytosol)
   Genes: VAA_RS14585
   KEGG R02020

34. ATP:dGDP phosphotransferase, EC 2.7.4.6
   ATP + dGDP <-> ADP + dGTP  (cytosol)
   Genes: VAA_RS11340
   KEGG R01857

35. rxn04457
   5-Hydroxy-2-oxo-4-ureido-2,5-dihydro-1H-imidazole-5-carboxylate -> CO2 + (R)-Allantoin  (cytosol)
   KEGG R06605

36. 5-phosphoribosylamine:diphosphate phospho-alpha-D-ribosyltransferase (glutamate-amidating), EC 2.4.2.14
   H2O + L-Glutamine + PRPP -> PPi + L-Glutamate + H+ + 5-Phosphoribosylamine  (cytosol)
   Genes: VAA_RS10270
   KEGG R01072

37. 5-Phospho-D-ribosylamine:glycine ligase (ADP-forming), EC 6.3.4.13
   ATP + Glycine + 5-Phosphoribosylamine -> ADP + Phosphate + H+ + GAR  (cytosol)
   Genes: VAA_RS02275
   KEGG R04144

38. ATP:GDP phosphotransferase, EC 2.7.4.6
   ATP + GDP <-> ADP + GTP  (cytosol)
   Genes: VAA_RS11340
   KEGG R00330

39. Adenosine 5'-monophosphate phosphohydrolase, EC 3.1.3.5
   H2O + AMP -> Phosphate + Adenosine  (cytosol)
   Genes: VAA_RS04970 and VAA_RS14370
   KEGG R00183

40. Adenosine aminohydrolase, EC 3.5.4.4
   H2O + H+ + Adenosine -> NH3 + Inosine  (cytosol)
   Genes: VAA_RS00290
   KEGG R01560

41. P1,P4-bis(5'-adenosyl)-tetraphosphate nucleotidebisphosphohydrolase, EC 3.6.1.41
   H2O + AppppA -> 2 ADP  (cytosol)
   Genes: VAA_RS13280
   KEGG R00125

42. ATP:(d)GMP phosphotransferase, EC 2.7.4.12, 2.7.4.8
   ATP + H+ + dGMP <-> ADP + dGDP  (cytosol)
   Genes: VAA_RS00050
   KEGG R02090

43. 1-(5-Phosphoribosyl)-5-amino-4-carboxyimidazole:L-aspartate ligase (ADP-forming), EC 6.3.2.6
   ATP + L-Aspartate + 5'-Phosphoribosyl-4-carboxy-5-aminoimidazole -> ADP + Phosphate + H+ + SAICAR  (cytosol)
   Genes: VAA_RS09370
   KEGG R04591

44. ATP:IDP phosphotransferase, EC 2.7.4.6
   ATP + IDP <-> ADP + ITP  (cytosol)
   Genes: VAA_RS11340
   KEGG R00722

45. ADPribose ribophosphohydrolase, EC 3.6.1.-, 3.6.1.13, 3.6.1.21
   H2O + ADPribose -> AMP + 2 H+ + ribose-5-phosphate  (cytosol)
   Genes: VAA_RS03750 and VAA_RS14980
   KEGG R01054_C00117xC03736

46. 2'-Deoxyadenosine 5'-diphosphate:oxidized-thioredoxin 2'-oxidoreductase, EC 1.17.4.1
   ADP + trdrd -> H2O + dADP + trdox  (cytosol)
   Genes: VAA_RS08755
   KEGG R02017

47. ATP:dAMP phosphotransferase, EC 2.7.4.11, 2.7.4.3
   ATP + H+ + dAMP <-> ADP + dADP  (cytosol)
   Genes: VAA_RS10350
   KEGG R01547

48. ATP:dADP phosphotransferase, EC 2.7.4.6
   ATP + dADP <-> ADP + dATP  (cytosol)
   Genes: VAA_RS11340
   KEGG R01137

49. ATP:sulfate adenylyltransferase, EC 2.7.7.4
   ATP + Sulfate <-> PPi + APS  (cytosol)
   Genes: VAA_RS03100 or VAA_RS03105
   KEGG R00529

50. ATP:adenylylsulfate 3'-phosphotransferase, EC 2.7.1.25
   ATP + APS <-> ADP + 3-phosphoadenylylsulfate + H+  (cytosol)
   Genes: VAA_RS03110
   KEGG R00509

51. ATP:GTP 3'-diphosphotransferase, EC 2.7.6.5
   ATP + GTP <-> AMP + 2 H+ + Guanosine 5'-triphosphate,3'-diphosphate  (cytosol)
   Genes: VAA_RS03670 or VAA_RS00060
   KEGG R00429

52. Guanosine 3'-diphosphate 5'-triphosphate 5'-phosphohydrolase, EC 3.6.1.11, 3.6.1.40
   H2O + Guanosine 5'-triphosphate,3'-diphosphate -> Phosphate + H+ + Guanosine 3',5'-bis(diphosphate)  (cytosol)
   Genes: VAA_RS00040
   KEGG R03409

53. guanosine-3',5'-bis(diphosphate) 3'-diphosphohydrolase, EC 3.1.7.2
   H2O + Guanosine 3',5'-bis(diphosphate) -> PPi + GDP  (cytosol)
   Genes: VAA_RS00060
   KEGG R00336

54. ATP diphosphate-lyase (cyclizing; 3',5'-cyclic-AMP-forming), EC 4.6.1.1
   ATP -> PPi + H+ + cAMP  (cytosol)
   Genes: (VAA_RS00675 and VAA_RS15385 and VAA_RS03720) or (VAA_RS00675 and VAA_RS15385 and VAA_RS03720)
   KEGG R00089

55. 2',3'-Cyclic AMP 3'-nucleotidohydrolase, EC 3.1.4.16
   H2O + 2',3'-Cyclic AMP -> H+ + 3'-AMP  (cytosol)
   Genes: VAA_RS08900 and VAA_RS03090
   KEGG R03537

56. 2',3'-Cyclic GMP 3'-nucleotidohydrolase, EC 3.1.4.16
   H2O + 2',3'-Cyclic GMP -> H+ + Gp  (cytosol)
   Genes: VAA_RS08900 and VAA_RS03090
   KEGG R05135

57. 2'-Deoxyadenosine 5'-monophosphate phosphohydrolase, EC 3.1.3.5
   H2O + dAMP -> Phosphate + Deoxyadenosine  (cytosol)
   Genes: VAA_RS04970 and VAA_RS14370
   KEGG R02088

58. Deoxyadenosine aminohydrolase, EC 3.5.4.4
   H2O + H+ + Deoxyadenosine -> NH3 + Deoxyinosine  (cytosol)
   Genes: VAA_RS00290
   KEGG R02556

59. 2'-Deoxyguanosine 5'-diphosphate:oxidized-thioredoxin 2'-oxidoreductase, EC 1.17.4.1
   GDP + trdrd -> H2O + dGDP + trdox  (cytosol)
   Genes: VAA_RS08755
   KEGG R02019

60. ATP:carbamate phosphotransferase, EC 2.7.2.2
   ATP + CO2 + NH3 <-> ADP + 2 H+ + Carbamoylphosphate  (cytosol)
   Genes: VAA_RS02400
   KEGG R00150

61. 2'-Deoxyadenosine 5'-triphosphate:oxydized-thioredoxin 2'-oxidoreductase, EC 1.17.4.2
   ATP + trdrd -> H2O + dATP + trdox  (cytosol)
   Genes: VAA_RS14585
   KEGG R02014

Subsystem: Purine metabolism